# Cardiolipin Biosynthesis CL(i-14:0/24:0/24:0/25:0) (SMP0288242, PW290122)

Organism: Homo sapiens
Category: Metabolite Pathway / Metabolic

## Description
Cardiolipin (CL) is an important component of the inner mitochondrial membrane where it constitutes about 20% of the total lipid composition. It is essential for the optimal function of numerous enzymes that are involved in mitochondrial energy metabolism (Wikipedia). Cardiolipin biosynthesis occurs mainly in the mitochondria, but there also exists an alternative synthesis route for CDP-diacylglycerol that takes place in the endoplasmic reticulum. This second route may supplement this pathway. All membrane-localized enzymes are coloured dark green in the image. First, dihydroxyacetone phosphate (or glycerone phosphate) from glycolysis is used by the cytosolic enzyme glycerol-3-phosphate dehydrogenase [NAD(+)] to synthesize sn-glycerol 3-phosphate. Second, the mitochondrial outer membrane enzyme glycerol-3-phosphate acyltransferase esterifies an acyl-group to the sn-1 position of sn-glycerol 3-phosphate to form 1-acyl-sn-glycerol 3-phosphate (lysophosphatidic acid or LPA). Third, the enzyme 1-acyl-sn-glycerol-3-phosphate acyltransferase converts LPA into phosphatidic acid (PA or 1,2-diacyl-sn-glycerol 3-phosphate) by esterifying an acyl-group to the sn-2 position of the glycerol backbone. PA is then transferred to the inner mitochondrial membrane to continue cardiolipin synthesis. Fourth, magnesium-dependent phosphatidate cytidylyltransferase catalyzes the conversion of PA into CDP-diacylglycerol. Fifth, CDP-diacylglycerol--glycerol-3-phosphate 3-phosphatidyltransferase synthesizes phosphatidylglycerophosphate (PGP). Sixth, phosphatidylglycerophosphatase and protein-tyrosine phosphatase dephosphorylates PGP to form phosphatidylglycerol (PG). Last, cardiolipin synthase catalyzes the synthesis of cardiolipin by transferring a phosphatidyl group from a second CDP-diacylglycerol to PG. It requires a divalent metal cation cofactor.

## Proteins
Glycerol-3-phosphate dehydrogenase [NAD(+)], cytoplasmic (GPD1, P21695); 1-Acyl-sn-glycerol-3-phosphate acyltransferase epsilon (AGPAT5, Q9NUQ2); Phosphatidate cytidylyltransferase 2 (CDS2, O95674); CDP-diacylglycerol--glycerol-3-phosphate 3-phosphatidyltransferase, mitochondrial (PGS1, Q32NB8); Phosphatidylglycerophosphatase and protein-tyrosine phosphatase 1 (PTPMT1, Q8WUK0); Cardiolipin synthase (CRLS1, Q9UJA2); Glycerol-3-phosphate acyltransferase

## Genes in the diagram
GPAM

## Metabolites
Coenzyme A; Cytidine monophosphate; Cytidine triphosphate; Dihydroxyacetone phosphate; Glycerol 3-phosphate; Hydrogen Ion; Isotetradecanoyl-CoA; LysoPA(i-14:0/0:0); NAD; NADH; PG(16:0/16:0); Phosphate; Pyrophosphate; Tetracosanoyl-CoA  ; Water

## Reactions among these elements
1. Dihydroxyacetone phosphate + NADH => Glycerol 3-phosphate + NAD; enzyme: Glycerol-3-phosphate dehydrogenase [NAD(+)], cytoplasmic (GPD1)
2. Isotetradecanoyl-CoA + Glycerol 3-phosphate => Coenzyme A + LysoPA(i-14:0/0:0); enzyme: Glycerol-3-phosphate acyltransferase (GPAM)

## References
PMID 16678169, PMID 21173190, PMID 22409430, PMID 16460752, PMID 24549054, PMID 7772607, PMID 14702039, PMID 17974005